Metabolic pathways - Mesoplasma tabanidae (part 2 of 2)
KEGG pathway mtab01100
Organism: Mesoplasma tabanidae (Prokaryotes > Bacteria > Mycoplasmatota > Mesoplasma)
Genes are placed on KEGG's reference pathway by orthology. The organism may not use every step.

## Further reactions
  GTP <=> Guanosine 3'-diphosphate 5'-triphosphate. ATP + GTP <=> AMP + Guanosine 3'-diphosphate 5'-triphosphate (R00429, EC 2.7.6.5). Catalysed by GTP diphosphokinase / guanosine-3',5'-bis(diphosphate) 3'-diphosphatase: relA (MTABA_v1c02900).
  Guanosine 3',5'-bis(diphosphate) <=> GDP. Guanosine 3',5'-bis(diphosphate) + H2O <=> GDP + Diphosphate (R00336, EC 3.1.7.2). Catalysed by GTP diphosphokinase / guanosine-3',5'-bis(diphosphate) 3'-diphosphatase: relA.
  GDP <=> GTP. GTP + Pyruvate <=> GDP + Phosphoenolpyruvate (R00430, EC 2.7.1.40). Catalysed by pyruvate kinase: pyk.
  Guanine <=> GMP. GMP + Diphosphate <=> Guanine + 5-Phospho-alpha-D-ribose 1-diphosphate (R01229, EC 2.4.2.8). Catalysed by hypoxanthine phosphoribosyltransferase: hprT (MTABA_v1c00300), hprT (MTABA_v1c05070).
  Xanthine <=> Xanthosine 5'-phosphate. Xanthosine 5'-phosphate + Diphosphate <=> Xanthine + 5-Phospho-alpha-D-ribose 1-diphosphate (R02142, EC 2.4.2.8). Catalysed by hypoxanthine phosphoribosyltransferase: hprT.
  Xanthosine <=> Xanthine. Xanthosine + Orthophosphate <=> Xanthine + alpha-D-Ribose 1-phosphate (R02297, EC 2.4.2.1). Catalysed by purine-nucleoside phosphorylase: deoD.
  dGTP <=> dGMP. dGTP + H2O <=> dGMP + Diphosphate (R01855, EC 3.6.1.-). Catalysed by XTP/dITP diphosphohydrolase: rdgB (MTABA_v1c04200).
  Deoxyguanosine <=> Guanine. Deoxyguanosine + Orthophosphate <=> Guanine + 2-Deoxy-D-ribose 1-phosphate (R01969, EC 2.4.2.1). Catalysed by purine-nucleoside phosphorylase: deoD.
  Dihydrofolate <=> Folate. Dihydrofolate + NAD+ <=> Folate + NADH + H+ (R02235, EC 1.5.1.3). Catalysed by dihydrofolate reductase: dfrA.
  Folate <=> Tetrahydrofolate. Tetrahydrofolate + 2 NAD+ <=> Folate + 2 NADH + 2 H+ (R00937, EC 1.5.1.3). Catalysed by dihydrofolate reductase: dfrA.
  Folinic acid <=> 5,10-Methenyltetrahydrofolate. ATP + Folinic acid + H+ <=> ADP + Orthophosphate + 5,10-Methenyltetrahydrofolate (R02301, EC 6.3.3.2). Catalysed by 5-formyltetrahydrofolate cyclo-ligase: MTABA_v1c02650.
  Tetrahydrofolate <=> 10-Formyltetrahydrofolate. L-Methionyl-tRNA + 10-Formyltetrahydrofolate <=> Tetrahydrofolate + N-Formylmethionyl-tRNA (R03940, EC 2.1.2.9). Catalysed by methionyl-tRNA formyltransferase: fmt (MTABA_v1c04610).
  Folate <=> Tetrahydrofolate. Tetrahydrofolate + 2 NADP+ <=> Folate + 2 NADPH + 2 H+ (R00940, EC 1.5.1.3). Catalysed by dihydrofolate reductase: dfrA.
  Dihydrofolate <=> Folate. Dihydrofolate + NADP+ <=> Folate + NADPH + H+ (R02236, EC 1.5.1.3). Catalysed by dihydrofolate reductase: dfrA.
  Adenosine <=> Adenine. Adenosine + Orthophosphate <=> Adenine + alpha-D-Ribose 1-phosphate (R01561, EC 2.4.2.1). Catalysed by purine-nucleoside phosphorylase: deoD.
  AMP <=> Adenine. AMP + Diphosphate <=> Adenine + 5-Phospho-alpha-D-ribose 1-diphosphate (R00190, EC 2.4.2.7). Catalysed by adenine phosphoribosyltransferase: apt (MTABA_v1c02880).
  dATP <=> dADP. dATP + Pyruvate <=> dADP + Phosphoenolpyruvate (R01138, EC 2.7.1.40). Catalysed by pyruvate kinase: pyk.
  dADP <=> dAMP. ATP + dAMP <=> ADP + dADP (R01547, EC 2.7.4.3). Catalysed by adenylate kinase: adk.
  Deoxyadenosine <=> Adenine. Deoxyadenosine + Orthophosphate <=> Adenine + 2-Deoxy-D-ribose 1-phosphate (R02557, EC 2.4.2.1). Catalysed by purine-nucleoside phosphorylase: deoD.
  dAMP <=> Deoxyadenosine. ATP + Deoxyadenosine <=> ADP + dAMP (R02089, EC 2.7.1.76). Catalysed by deoxyadenosine/deoxycytidine kinase: dck (MTABA_v1c05990).
  1-(5'-Phosphoribosyl)-5-amino-4-imidazolecarboxamide <=> 5-Amino-4-imidazolecarboxyamide. 1-(5'-Phosphoribosyl)-5-amino-4-imidazolecarboxamide + Diphosphate <=> 5-Amino-4-imidazolecarboxyamide + 5-Phospho-alpha-D-ribose 1-diphosphate (R04378, EC 2.4.2.7). Catalysed by adenine phosphoribosyltransferase: apt.
  Hypoxanthine <=> Deoxyinosine. Deoxyinosine + Orthophosphate <=> Hypoxanthine + 2-Deoxy-D-ribose 1-phosphate (R02748, EC 2.4.2.1). Catalysed by purine-nucleoside phosphorylase: deoD.
  IMP <=> Hypoxanthine. IMP + Diphosphate <=> Hypoxanthine + 5-Phospho-alpha-D-ribose 1-diphosphate (R01132, EC 2.4.2.8). Catalysed by hypoxanthine phosphoribosyltransferase: hprT.
  IMP <=> GMP. IMP + Ammonia + NADP+ <=> GMP + NADPH + H+ (R01134, EC 1.7.1.7). Catalysed by GMP reductase: guaC (MTABA_v1c01780).
  D-Fructose <=> D-Fructose 6-phosphate. ATP + D-Fructose <=> ADP + D-Fructose 6-phosphate (R00760, EC 2.7.1.4). Catalysed by fructokinase: scrK (MTABA_v1c05630).
  D-Fructose 1-phosphate <=> Glycerone phosphate. D-Fructose 1-phosphate <=> Glycerone phosphate + D-Glyceraldehyde (R02568, EC 4.1.2.13). Catalysed by fructose-bisphosphate aldolase, class II: fbaA.
  D-Fructose 1-phosphate <=> D-Fructose 1,6-bisphosphate. ATP + D-Fructose 1-phosphate <=> ADP + D-Fructose 1,6-bisphosphate (R13203, EC 2.7.1.56). Catalysed by 1-phosphofructokinase: fruK (MTABA_v1c01900).
  D-Fructose <=> D-Fructose 1-phosphate. Protein N(pi)-phospho-L-histidine + D-Fructose <=> Protein histidine + D-Fructose 1-phosphate (R03232, EC 2.7.1.202). Catalysed by fructose PTS system EIIBC or EIIC component: fruA (MTABA_v1c01910), fruA (MTABA_v1c06990).
  beta-D-Glucose <=> beta-D-Glucose 6-phosphate. ATP + beta-D-Glucose <=> ADP + beta-D-Glucose 6-phosphate (R01600, EC 2.7.1.2). Catalysed by glucokinase: glk.
  alpha-D-Glucose 6-phosphate <=> alpha-D-Glucose. Protein N(pi)-phospho-L-histidine + D-Glucose <=> Protein histidine + alpha-D-Glucose 6-phosphate (R02738, EC 2.7.1.199). Catalysed by sugar PTS system EIIA component: crr (MTABA_v1c01970); glucose PTS system EIICB or EIICBA component: ptsG (MTABA_v1c02240).
  Cytidine <=> Uridine. Cytidine + H2O <=> Uridine + Ammonia (R01878, EC 3.5.4.5). Catalysed by cytidine deaminase: cdd (MTABA_v1c01500).
  Cytidine <=> Cytosine. Cytidine + Orthophosphate <=> Cytosine + alpha-D-Ribose 1-phosphate (R02296, EC 2.4.2.2). Catalysed by pyrimidine-nucleoside phosphorylase: deoA.
  CMP <=> Cytidine. ATP + Cytidine <=> ADP + CMP (R00513, EC 2.7.1.48). Catalysed by uridine kinase: udk (MTABA_v1c03230).
  CMP <=> Cytidine. UTP + Cytidine <=> UDP + CMP (R00516). Catalysed by uridine kinase: udk.
  CMP <=> Cytidine. GTP + Cytidine <=> GDP + CMP (R00517, EC 2.7.1.48). Catalysed by uridine kinase: udk.
  CMP <=> Cytidine. dATP + Cytidine <=> dADP + CMP (R01548). Catalysed by uridine kinase: udk.
  CMP <=> Cytidine. dGTP + Cytidine <=> dGDP + CMP (R02091). Catalysed by uridine kinase: udk.
  CMP <=> Cytidine. dCTP + Cytidine <=> dCDP + CMP (R02371). Catalysed by uridine kinase: udk.
  CMP <=> Cytidine. dUTP + Cytidine <=> dUDP + CMP (R02372). Catalysed by uridine kinase: udk.
  CDP <=> CMP. ATP + CMP <=> ADP + CDP (R00512, EC 2.7.4.25). Catalysed by CMP/dCMP kinase: cmk (MTABA_v1c02080).
  dUDP <=> dUMP. ATP + dUMP <=> ADP + dUDP (R02098, EC 2.7.4.9). Catalysed by dTMP kinase: tmk.
  dUMP <=> dCMP. dCMP + H2O <=> dUMP + Ammonia (R01663, EC 3.5.4.12). Catalysed by dCMP deaminase: comEB (MTABA_v1c04360).
  L-Serine <=> 5,10-Methylenetetrahydromethanopterin. L-Serine + 5,6,7,8-Tetrahydromethanopterin <=> 5,10-Methylenetetrahydromethanopterin + Glycine + H2O (R09099, EC 2.1.2.1). Catalysed by glycine hydroxymethyltransferase: glyA.
  Chitin <=> N-Acetyl-D-glucosamine. Chitin + H2O <=> N-Acetyl-D-glucosamine + Chitin (R01206, EC 3.2.1.14). Catalysed by bifunctional chitinase/lysozyme: MTABA_v1c03380.
  Chitin <=> Chitobiose. Chitin + H2O <=> Chitobiose + Chitin (R02334, EC 3.2.1.14). Catalysed by bifunctional chitinase/lysozyme: MTABA_v1c03380.
  Hydroxyproline <=> L-1-Pyrroline-3-hydroxy-5-carboxylate. Hydroxyproline + NAD+ <=> L-1-Pyrroline-3-hydroxy-5-carboxylate + NADH + H+ (R03291, EC 1.5.1.2). Catalysed by pyrroline-5-carboxylate reductase: proC.
  Hydroxyproline <=> L-1-Pyrroline-3-hydroxy-5-carboxylate. Hydroxyproline + NADP+ <=> L-1-Pyrroline-3-hydroxy-5-carboxylate + NADPH + H+ (R03293, EC 1.5.1.2). Catalysed by pyrroline-5-carboxylate reductase: proC.
  alpha-D-Ribose 1-phosphate <=> D-Ribose 5-phosphate (R01057, EC 5.4.2.2). Catalysed by phosphoglucomutase: manB.
  UMP <=> Uracil. UMP + Diphosphate <=> Uracil + 5-Phospho-alpha-D-ribose 1-diphosphate (R00966, EC 2.4.2.9). Catalysed by uracil phosphoribosyltransferase: upp (MTABA_v1c01130).
  UMP <=> Uridine. UTP + Uridine <=> UDP + UMP (R00967). Catalysed by uridine kinase: udk.
  UMP <=> Uridine. GTP + Uridine <=> GDP + UMP (R00968, EC 2.7.1.48). Catalysed by uridine kinase: udk.
  UMP <=> Uridine. ITP + Uridine <=> IDP + UMP (R00970). Catalysed by uridine kinase: udk.
  UMP <=> Uridine. dGTP + Uridine <=> dGDP + UMP (R01880). Catalysed by uridine kinase: udk.
  UMP <=> Uridine. dTTP + Uridine <=> dTDP + UMP (R02097). Catalysed by uridine kinase: udk.
  UMP <=> Uridine. dCTP + Uridine <=> dCDP + UMP (R02327). Catalysed by uridine kinase: udk.
  UMP <=> Uridine. dUTP + Uridine <=> dUDP + UMP (R02332). Catalysed by uridine kinase: udk.
  Thiamin diphosphate <=> Thiamin monophosphate. Thiamin diphosphate + H2O <=> Thiamin monophosphate + Orthophosphate (R00615, EC 3.6.1.-). Catalysed by ribosome biogenesis GTPase / thiamine phosphate phosphatase: engC.
  Thiamin diphosphate <=> Thiamin triphosphate. Thiamin diphosphate + ADP <=> Thiamin triphosphate + AMP (R11319, EC 2.7.4.3). Catalysed by adenylate kinase: adk.
  Sucrose <=> D-Glucose + D-Fructose. Sucrose + H2O <=> D-Fructose + D-Glucose (R00801, EC 3.2.1.26). Catalysed by beta-fructofuranosidase: scrB (MTABA_v1c05640), scrB (MTABA_v1c05760).
  alpha,alpha'-Trehalose 6-phosphate <=> D-Glucose. H2O + alpha,alpha'-Trehalose 6-phosphate <=> D-Glucose + D-Glucose 6-phosphate (R00837, EC 3.2.1.93). Catalysed by trehalose-6-phosphate hydrolase: treC (MTABA_v1c05440).
  Nicotinate D-ribonucleotide <=> Nicotinate. Nicotinate D-ribonucleotide + Diphosphate + ADP + Orthophosphate <=> Nicotinate + 5-Phospho-alpha-D-ribose 1-diphosphate + ATP + H2O + H+ (R01724, EC 6.3.4.21). Catalysed by nicotinate phosphoribosyltransferase: pncB (MTABA_v1c06370).
  Nicotinate <=> Nicotinamide. Nicotinamide + H2O <=> Nicotinate + Ammonia (R01268, EC 3.5.1.19). Catalysed by nicotinamidase/pyrazinamidase: pncA (MTABA_v1c03740).
  Nicotinate D-ribonucleoside <=> Nicotinate. Nicotinate D-ribonucleoside + Orthophosphate <=> Nicotinate + alpha-D-Ribose 1-phosphate + H+ (R02295, EC 2.4.2.1). Catalysed by purine-nucleoside phosphorylase: deoD.
  NAD+ <=> NADP+. ATP + NAD+ <=> ADP + NADP+ (R00104, EC 2.7.1.23). Catalysed by NAD+ kinase: ppnK (MTABA_v1c02030).
  dGDP <=> dGTP. dGTP + Pyruvate <=> dGDP + Phosphoenolpyruvate (R01858, EC 2.7.1.40). Catalysed by pyruvate kinase: pyk.
  dGDP <=> dGMP. ATP + dGMP <=> ADP + dGDP (R02090, EC 2.7.4.8). Catalysed by guanylate kinase: gmk.
  dCDP <=> dCMP. ATP + dCMP <=> ADP + dCDP (R01665, EC 2.7.4.25). Catalysed by CMP/dCMP kinase: cmk.
  Thymine <=> Thymidine. Thymidine + Orthophosphate <=> Thymine + 2-Deoxy-D-ribose 1-phosphate (R01570, EC 2.4.2.2). Catalysed by pyrimidine-nucleoside phosphorylase: deoA.
  Thymidine <=> dTMP. ATP + Thymidine <=> ADP + dTMP (R01567, EC 2.7.1.21). Catalysed by thymidine kinase: tdk (MTABA_v1c06830).
  Tetrahydrobiopterin <=> 7,8-Dihydrobiopterin. Tetrahydrobiopterin + NADP+ <=> 7,8-Dihydrobiopterin + NADPH + H+ (R11765, EC 1.5.1.3). Catalysed by dihydrofolate reductase: dfrA.
  Propanoate <=> Propanoyl phosphate. ATP + Propanoate <=> ADP + Propanoyl phosphate (R01353, EC 2.7.2.1). Catalysed by acetate kinase: ackA.
  D-Tagatose 6-phosphate <=> D-Tagatose 1,6-bisphosphate. D-Tagatose 6-phosphate + ATP <=> D-Tagatose 1,6-bisphosphate + ADP (R03236, EC 2.7.1.11). Catalysed by 6-phosphofructokinase 1: pfkA.
  D-Tagatose 6-phosphate <=> D-Tagatose 1,6-bisphosphate. CTP + D-Tagatose 6-phosphate <=> CDP + D-Tagatose 1,6-bisphosphate (R03237, EC 2.7.1.11). Catalysed by 6-phosphofructokinase 1: pfkA.
  D-Tagatose 6-phosphate <=> D-Tagatose 1,6-bisphosphate. UTP + D-Tagatose 6-phosphate <=> UDP + D-Tagatose 1,6-bisphosphate (R03238, EC 2.7.1.11). Catalysed by 6-phosphofructokinase 1: pfkA.
  D-Tagatose 6-phosphate <=> D-Tagatose 1,6-bisphosphate. ITP + D-Tagatose 6-phosphate <=> IDP + D-Tagatose 1,6-bisphosphate (R03239, EC 2.7.1.11). Catalysed by 6-phosphofructokinase 1: pfkA.
  3'-Phosphoadenylyl sulfate <=> Adenylyl sulfate. 3'-Phosphoadenylyl sulfate + H2O <=> Adenylyl sulfate + Orthophosphate (R00508, EC 3.1.3.7). Catalysed by bifunctional oligoribonuclease and PAP phosphatase NrnA: nrnA (MTABA_v1c05340).
  Raffinose <=> Melibiose. Raffinose + H2O <=> Melibiose + D-Fructose (R02410, EC 3.2.1.26). Catalysed by beta-fructofuranosidase: scrB.
  Stachyose <=> D-Gal alpha 1->6D-Gal alpha 1->6D-Glucose. Stachyose + H2O <=> D-Gal alpha 1->6D-Gal alpha 1->6D-Glucose + D-Fructose (R03635, EC 3.2.1.26). Catalysed by beta-fructofuranosidase: scrB.
  sn-Glycerol 3-phosphate <=> Glycerone phosphate. sn-Glycerol 3-phosphate + NAD+ <=> Glycerone phosphate + NADH + H+ (R00842, EC 1.1.1.94). Catalysed by glycerol-3-phosphate dehydrogenase (NAD(P)+): gpsA (MTABA_v1c02100).
  sn-Glycerol 3-phosphate <=> Glycerone phosphate. sn-Glycerol 3-phosphate + NADP+ <=> Glycerone phosphate + NADPH + H+ (R00844, EC 1.1.1.94). Catalysed by glycerol-3-phosphate dehydrogenase (NAD(P)+): gpsA.
  sn-Glycerol 3-phosphate <=> Glycerol. ATP + Glycerol <=> ADP + sn-Glycerol 3-phosphate (R00847, EC 2.7.1.30). Catalysed by glycerol kinase: glpK (MTABA_v1c06680).
  sn-Glycerol 3-phosphate <=> 1-Acyl-sn-glycerol 3-phosphate. Acyl phosphate + sn-Glycerol 3-phosphate <=> 1-Acyl-sn-glycerol 3-phosphate + Orthophosphate (R12241, EC 2.3.1.275). Catalysed by acyl phosphate:glycerol-3-phosphate acyltransferase: plsY (MTABA_v1c03730).
  N-Acetyl-D-glucosamine 6-phosphate <=> D-Glucosamine 6-phosphate. N-Acetyl-D-glucosamine 6-phosphate + H2O <=> D-Glucosamine 6-phosphate + Acetate (R02059, EC 3.5.1.25). Catalysed by N-acetylglucosamine-6-phosphate deacetylase: nagA (MTABA_v1c06940).
  CDP-diacylglycerol <=> Phosphatidylglycerophosphate. CDP-diacylglycerol + sn-Glycerol 3-phosphate <=> CMP + Phosphatidylglycerophosphate (R01801, EC 2.7.8.5). Catalysed by CDP-diacylglycerol---glycerol-3-phosphate 3-phosphatidyltransferase: pgsA (MTABA_v1c07150).
  Cardiolipin <=> Phosphatidylglycerol. 2 Phosphatidylglycerol <=> Cardiolipin + Glycerol (R07390, EC 2.7.8.-). Catalysed by cardiolipin synthase A/B: cls (MTABA_v1c06750).
  D-Glucose 6-phosphate <=> D-Glucose. ATP + D-Glucose <=> ADP + D-Glucose 6-phosphate (R00299, EC 2.7.1.2). Catalysed by glucokinase: glk.
  D-Glucose 6-phosphate <=> D-Fructose 6-phosphate (R00771, EC 5.3.1.9). Catalysed by glucose-6-phosphate isomerase: pgi.
  ITP <=> IMP. ITP + H2O <=> IMP + Diphosphate (R00720, EC 3.6.1.66). Catalysed by XTP/dITP diphosphohydrolase: rdgB.
  Deoxycytidine <=> dCMP. ATP + Deoxycytidine <=> ADP + dCMP (R01666, EC 2.7.1.74). Catalysed by deoxyadenosine/deoxycytidine kinase: dck.
  Nicotinamide-beta-riboside <=> Nicotinamide. Nicotinamide-beta-riboside + Orthophosphate <=> Nicotinamide + alpha-D-Ribose 1-phosphate (R02294, EC 2.4.2.1). Catalysed by purine-nucleoside phosphorylase: deoD.
  Nicotinamide D-ribonucleotide <=> NAD+. ATP + Nicotinamide D-ribonucleotide <=> Diphosphate + NAD+ (R00137, EC 2.7.7.18). Catalysed by nicotinate-nucleotide adenylyltransferase: nadD.
  Nicotinamide D-ribonucleotide <=> Nicotinate D-ribonucleotide. Nicotinamide D-ribonucleotide + H2O <=> Nicotinate D-ribonucleotide + Ammonia (R02322, EC 3.5.1.42). Catalysed by nicotinamide-nucleotide amidase: cinA (MTABA_v1c02160).
  Deoxycytidine <=> Deoxyuridine. Deoxycytidine + H2O <=> Deoxyuridine + Ammonia (R02485, EC 3.5.4.5). Catalysed by cytidine deaminase: cdd.
  Deoxyuridine <=> dUMP. ATP + Deoxyuridine <=> ADP + dUMP (R02099, EC 2.7.1.21). Catalysed by thymidine kinase: tdk.
  Deoxyuridine <=> Uracil. Deoxyuridine + Orthophosphate <=> Uracil + 2-Deoxy-D-ribose 1-phosphate (R02484, EC 2.4.2.2, 2.4.2.1). Catalysed by pyrimidine-nucleoside phosphorylase: deoA; purine-nucleoside phosphorylase: deoD.
  beta-D-Fructose 6-phosphate <=> alpha-D-Glucose 6-phosphate. alpha-D-Glucose 6-phosphate <=> beta-D-Fructose 6-phosphate (R02740, EC 5.3.1.9). Catalysed by glucose-6-phosphate isomerase: pgi.
  2-Deoxy-D-ribose 5-phosphate <=> D-Glyceraldehyde 3-phosphate. 2-Deoxy-D-ribose 5-phosphate <=> D-Glyceraldehyde 3-phosphate + Acetaldehyde (R01066, EC 4.1.2.4). Catalysed by deoxyribose-phosphate aldolase: deoC (MTABA_v1c01280).
  XTP <=> Xanthosine 5'-phosphate. XTP + H2O <=> Xanthosine 5'-phosphate + Diphosphate (R02720, EC 3.6.1.66). Catalysed by XTP/dITP diphosphohydrolase: rdgB.
  3-Mercaptolactate <=> Mercaptopyruvate. 3-Mercaptolactate + NAD+ <=> Mercaptopyruvate + NADH + H+ (R03104, EC 1.1.1.27). Catalysed by L-lactate dehydrogenase: ldh.
  D-Allose 6-phosphate <=> D-Allulose 6-phosphate (R09030, EC 5.3.1.6). Catalysed by ribose 5-phosphate isomerase B: rpiB.
  L-Selenocysteine <=> L-Alanine + Hydrogen selenide. L-Selenocysteine + Reduced acceptor <=> Hydrogen selenide + L-Alanine + Acceptor (R03599, EC 4.4.1.16). Catalysed by cysteine desulfurase / selenocysteine lyase: sufS (MTABA_v1c02630).
  Glutaminyl-tRNA <=> L-Glutamyl-tRNA(Gln). Glutaminyl-tRNA + L-Glutamate + Orthophosphate + ADP <=> L-Glutamyl-tRNA(Gln) + L-Glutamine + ATP + H2O (R03905, EC 6.3.5.7). Catalysed by aspartyl-tRNA(Asn)/glutamyl-tRNA(Gln) amidotransferase subunit A: gatA (MTABA_v1c01680); aspartyl-tRNA(Asn)/glutamyl-tRNA(Gln) amidotransferase subunit B: gatB (MTABA_v1c01690); aspartyl-tRNA(Asn)/glutamyl-tRNA(Gln) amidotransferase subunit C: gatC (MTABA_v1c01670).
  L-Glutamyl-tRNA(Gln) <=> L-Glutamate. ATP + L-Glutamate + tRNA(Gln) <=> AMP + Diphosphate + L-Glutamyl-tRNA(Gln) (R03651, EC 6.1.1.24). Catalysed by nondiscriminating glutamyl-tRNA synthetase: gltX.
  L-Selenomethionine <=> Selenomethionyl-tRNA(Met). ATP + L-Selenomethionine + tRNA(Met) <=> AMP + Diphosphate + Selenomethionyl-tRNA(Met) (R04773, EC 6.1.1.10). Catalysed by methionyl-tRNA synthetase: metS (MTABA_v1c00340).
  (R)-Lipoate <=> Lipoyl-AMP. ATP + (R)-Lipoate <=> Diphosphate + Lipoyl-AMP (R07770, EC 6.3.1.20). Catalysed by lipoate---protein ligase: lplA.
  (R)-Lipoate <=> Enzyme N6-(lipoyl)lysine. ATP + (R)-Lipoate + [Lipoyl-carrier protein]-L-lysine <=> Protein N6-(lipoyl)lysine + AMP + Diphosphate (R11143, EC 6.3.1.20). Catalysed by lipoate---protein ligase: lplA.
  Acyl-[acyl-carrier protein] <=> Acyl phosphate. Acyl-[acyl-carrier protein] + Orthophosphate <=> Acyl phosphate + Acyl-carrier protein (R12240, EC 2.3.1.274). Catalysed by phosphate acyltransferase: plsX (MTABA_v1c02410).
  (R)-Lipoate <=> Lipoylprotein. ATP + (R)-Lipoate + Glycine cleavage system H <=> Lipoylprotein + AMP + Diphosphate (R12433, EC 6.3.1.20). Catalysed by lipoate---protein ligase: lplA.
  Dihydrolipoate <=> Dihydrolipoyl-AMP. ATP + Dihydrolipoate <=> Dihydrolipoyl-AMP + Diphosphate (R12434). Catalysed by lipoate---protein ligase: lplA.

## Other genes on the map
  atpB (MTABA_v1c01150): F-type H+-transporting ATPase subunit a [K02108]
  atpF (MTABA_v1c01170): F-type H+-transporting ATPase subunit b [K02109]
  atpE (MTABA_v1c01160): F-type H+-transporting ATPase subunit c [K02110]
  atpA (MTABA_v1c01190): F-type H+/Na+-transporting ATPase subunit alpha [K02111; EC 7.1.2.2, 7.2.2.1]
  atpD (MTABA_v1c01210): F-type H+/Na+-transporting ATPase subunit beta [K02112; EC 7.1.2.2, 7.2.2.1]
  atpH (MTABA_v1c01180): F-type H+-transporting ATPase subunit delta [K02113]
  atpC (MTABA_v1c01220): F-type H+-transporting ATPase subunit epsilon [K02114]
  atpG (MTABA_v1c01200): F-type H+-transporting ATPase subunit gamma [K02115]
  nagB (MTABA_v1c06960): glucosamine-6-phosphate deaminase [K02564; EC 3.5.99.6]

## Modules complete in this genome
  Glycolysis, core module involving three-carbon compounds (M00002)
  PRPP biosynthesis, ribose-5P => PRPP (M00005)
  Glycolysis (Embden-Meyerhof pathway), glucose => pyruvate (M00001)
  F-type ATPase, prokaryotes and chloroplasts (M00157)
  Phosphate acetyltransferase-acetate kinase pathway, acetyl-CoA => acetate (M00579)
  Pyruvate oxidation, pyruvate => acetyl-CoA (M00307)
